Lipopolysaccharide Biosynthesis / Recycling in an organism or community that the file does not name
Subsystem of iTcru (maureencarey/paradigm), a genome-scale metabolic model of an organism or community that the file does not name. It holds 5 reactions.
The model file names no subsystems; reactions are grouped by the subsystem or pathway that their identifiers have in BiGG, VMH, KEGG or MetaCyc, so a group may be only a fragment of its pathway.

- ATP [cytoplasm] + H2O [cytoplasm] + Cold adapted KDO(2)-lipid (A) [cytoplasm] => ADP [cytoplasm] + H+ [cytoplasm] + Cold adapted KDO(2)-lipid (A) [extracellular] + Phosphate [cytoplasm]. Lipid (cold) A transport via ABC system (periplasm), no gene assigned.
- ATP [cytoplasm] + H2O [cytoplasm] + KDO(2)-lipid (A) [cytoplasm] => ADP [cytoplasm] + H+ [cytoplasm] + KDO(2)-lipid (A) [extracellular] + Phosphate [cytoplasm]. Lipid A transport via ABC system (periplasm), no gene assigned.
- ATP [cytoplasm] + Core oligosaccharide lipid A [cytoplasm] + H2O [cytoplasm] => ADP [cytoplasm] + Core oligosaccharide lipid A [extracellular] + H+ [cytoplasm] + Phosphate [cytoplasm]. Core oligosaccharide lipid A transport via ABC system (periplasm), no gene assigned.
- ATP [cytoplasm] + H2O [cytoplasm] + Heptosyl-glucosyl-heptosyl-heptosyl-kdo2-lipidA [cytoplasm] => ADP [cytoplasm] + H+ [cytoplasm] + Heptosyl-glucosyl-heptosyl-heptosyl-kdo2-lipidA [extracellular] + Phosphate [cytoplasm]. Geobacter metallireucens modelified lipid A transport via ABC system (periplasm), no gene assigned.
- ATP [cytoplasm] + H2O [cytoplasm] + Heptosyl-glucosyl-heptosyl-heptosyl-kdo2-lipidA (glucosediamine) [cytoplasm] => ADP [cytoplasm] + H+ [cytoplasm] + Heptosyl-glucosyl-heptosyl-heptosyl-kdo2-lipidA (glucosediamine) [extracellular] + Phosphate [cytoplasm]. Geobacter metallireucens modelified lipid A transport via ABC system (periplasm), no gene assigned.